Pathway: Vancomycin resistance - Pseudomonas sp. TCU-HL1
KEGG pathway pset01502
Organism: Pseudomonas sp. TCU-HL1 (Prokaryotes > Bacteria > other Gammaproteobacteria > Pseudomonas)
The steps and any description are KEGG's general ones. This genome's genes are matched to them by orthology.
Class: Human Diseases > Drug resistance: antimicrobial

## Genes
* THL1_1129: D-alanine--D-alanine ligase [K01921; EC 6.3.2.4]
* THL1_5194: alanine racemase [K01775; EC 5.1.1.1]
* THL1_5601: alanine racemase [K01775; EC 5.1.1.1]
* THL1_1123: UDP-N-acetylmuramoyl-tripeptide--D-alanyl-D-alanine ligase [K01929; EC 6.3.2.10]
* THL1_1124: phospho-N-acetylmuramoyl-pentapeptide transferase [K01000; EC 2.7.8.13]
* THL1_1127: UDP-diphospho-muramoylpentapeptide beta-N-acetylglucosaminyltransferase [K02563; EC 2.4.1.227]
